Path2Models BMID000000141252: Fructose and mannose metabolism
Organism: Clostridium novyi (strain NT)
18 reactions and 27 genes.
The model assigns no subsystems; reactions are grouped by the KEGG pathway of their KEGG reaction, so a group may be only a fragment of its pathway. Arrows are two-way because the pipeline did not curate directions.

reaction | equation | compartment | EC | gene rule | PMID
MNXR2184_i: D-fructose-1,6-bisphosphate D-glyceraldehyde-3-phosphate-lyase (glycerone-phosphate-forming) | D-fructofuranose 1,6-bisphosphate(4-) ⇌ D-glyceraldehyde 3-phosphate + glycerone phosphate | intracellular | 4.1.2.13 | fba or MetaCyc_GH98_512_MONOMER | -
MNXR5115_i: D-glyceraldehyde-3-phosphate aldose-ketose-isomerase | glycerone phosphate ⇌ D-glyceraldehyde 3-phosphate | intracellular | 5.3.1.1 | tpiA or MetaCyc_GH98_544_MONOMER | -
MNXR2185_i: D-Fructose 1-phosphate D-glyceraldehyde-3-phosphate-lyase | D-glyceraldehyde + glycerone phosphate ⇌ D-fructofuranose 1-phosphate(2-) | intracellular | 4.1.2.13 | fba or MetaCyc_GH98_512_MONOMER | -
MNXR2301_i: ATP:D-fructose-1-phosphate 6-phosphotransferase | H(+) + D-fructofuranose 1,6-bisphosphate(4-) + ADP ⇌ ATP + D-fructofuranose 1-phosphate(2-) | intracellular | 2.7.1.56 | pfkB or MetaCyc_GH98_857_MONOMER | -
MNXR2194_i: L-Fuculose-1-phosphate lactaldehyde-lyase | (S)-lactaldehyde + glycerone phosphate ⇌ L-fuculose 1-phosphate(2-) | intracellular | 4.1.2.17 | NT01CX_RS08825 or MetaCyc_GH98_1797_MONOMER | -
MNXR39694_i: ATP:D-fructose-6-phosphate 1-phosphotransferase | H(+) + D-fructofuranose 1,6-bisphosphate(4-) + ADP ⇌ ATP + beta-D-fructofuranose 6-phosphate(2-) | intracellular | 2.7.1.11 | pfkA or NT01CX_RS03195 or glpX or MetaCyc_GH98_429_MONOMER | -
MNXR39683_i: D-Fructose-1,6-bisphosphate 1-phosphohydrolase | H2O + D-fructofuranose 1,6-bisphosphate(4-) ⇌ beta-D-fructofuranose 6-phosphate(2-) + phosphate | intracellular | 3.1.3.11 | NT01CX_RS03195 or glpX or pfkA or MetaCyc_GH98_644_MONOMER or MetaCyc_GH98_787_MONOMER | -
MNXR35641_i: D-mannose-6-phosphate aldose-ketose-isomerase | beta-D-fructofuranose 6-phosphate(2-) ⇌ D-mannopyranose 6-phosphate(2-) | intracellular | 5.3.1.8 | NT01CX_RS03565 or MetaCyc_GH98_2161_MONOMER or MetaCyc_GH98_720_MONOMER | -
MNXR4351_i: D-mannose 6-phosphate 1,6-phosphomutase | alpha-D-mannose 1-phosphate(2-) ⇌ D-mannopyranose 6-phosphate(2-) | intracellular | 5.4.2.8 | NT01CX_RS08190 or NT01CX_RS01800 or MetaCyc_GH98_362_MONOMER or MetaCyc_GH98_908_MONOMER | -
MNXR39690_i: diphosphate:D-fructose-6-phosphate 1-phosphotransferase | H(+) + D-fructofuranose 1,6-bisphosphate(4-) + phosphate ⇌ diphosphate(3-) + beta-D-fructofuranose 6-phosphate(2-) | intracellular | 2.7.1.90 | pfkA or NT01CX_RS03195 or glpX | -
MNXR35952_i: ATP:D-fructose 6-phosphotransferase | H(+) + ADP + beta-D-fructofuranose 6-phosphate(2-) ⇌ beta-D-fructofuranose + ATP | intracellular | 2.7.1.1, 2.7.1.4 | MetaCyc_GH98_1171_MONOMER | -
MNXR3412_i: GTP:alpha-D-mannose-1-phosphate guanylyltransferase | H(+) + GTP + alpha-D-mannose 1-phosphate(2-) ⇌ diphosphate(3-) + GDP-alpha-D-mannose | intracellular | 2.7.7.13 | NT01CX_RS08190 or MetaCyc_GH98_2166_MONOMER | -
MNXR59204_i: GDPmannose:mannan 1,4-beta-D-mannosyltransferase | GDP(2-) + 1,4-beta-D-Mannan ⇌ 1,4-beta-D-Mannan + GDP-alpha-D-mannose | intracellular | 2.4.1.- | NT01CX_RS03285 | -
MNXR59203_i: R00887 | mannan + GDP-alpha-D-mannose ⇌ mannan + GDP(2-) | intracellular | 2.4.1.- | NT01CX_RS03285 | -
MNXR55693_i: GDP:D-mannose-1-phosphate guanylyltransferase | H(+) + GDP-alpha-D-mannose + phosphate ⇌ H(+) + GDP(2-) + alpha-D-mannose 1-phosphate(2-) | intracellular | 2.7.7.22 | NT01CX_RS08190 or MetaCyc_GH98_2166_MONOMER | -
MNXR2783_i: GDP-mannose 4,6-hydro-lyase (GDP-4-dehydro-6-deoxy-D-mannose-forming) | H2O + GDP-4-dehydro-6-deoxy-alpha-D-mannose(2-) ⇌ GDP-alpha-D-mannose | intracellular | 4.2.1.47 | MetaCyc_GH98_920_MONOMER | -
MNXR59462_i: R03234 | H(+) + NADPH + L-sorbose 1-phosphate ⇌ D-glucitol 6-phosphate + NADP(+) | intracellular | 1.1.1.- | NT01CX_RS09970 or NT01CX_RS03345 | -
MNXR15054_i: R02438 | L-rhamnofuranose ⇌ L-rhamnopyranose | intracellular | - | - | -